GintestinalisAssemblageBGS_B (maureencarey/paradigm): Membrane Lipid Metabolism
Organism: an organism or community that the file does not name
12 reactions and 3 genes.
The model file names no subsystems; reactions are grouped by the subsystem or pathway that their identifiers have in BiGG, VMH, KEGG or MetaCyc, so a group may be only a fragment of its pathway.

1. Acetyl-CoA acyltransferase (hexadecanoyl-CoA), (r)
   3-Oxooctadecanoyl-CoA + Coenzyme A => Acetyl-CoA + Palmitoyl-CoA (n-C16:0CoA)  (cytoplasm)
   Genes: GSB_152734-t26_1-p1

2. Acetyl-CoA C-acyltransferase (butanoyl-CoA) (r), EC 2.3.1.9, 2.3.1.16
   Acetyl-CoA + Butanoyl-CoA => 3-Oxohexanoyl-CoA + Coenzyme A  (cytoplasm)
   Genes: GSB_152734-t26_1-p1

3. Acetyl-CoA C-acyltransferase (hexanoyl-CoA) (r), EC 2.3.1.9
   Acetyl-CoA + Hexanoyl-CoA (n-C6:0CoA) => 3-Oxooctanoyl-CoA + Coenzyme A  (cytoplasm)
   Genes: GSB_152734-t26_1-p1

4. Acetyl-CoA C-acyltransferase (3-oxovaleryl-CoA)
   Acetyl-CoA + Propanoyl-CoA => 3-Ocopentanoyl-CoA + Coenzyme A  (cytoplasm)
   Genes: GSB_152734-t26_1-p1

5. Acetyl-CoA C-acetyltransferase, EC 2.3.1.9
   2 Acetyl-CoA => Acetoacetyl-CoA + Coenzyme A  (cytoplasm)
   Genes: GSB_152734-t26_1-p1

6. Acetyl-CoA carboxylase, EC 6.4.1.2
   Acetyl-CoA + ATP + Bicarbonate => ADP + H+ + Malonyl CoA C24H33N7O19P3S + Phosphate  (cytoplasm)
   Genes: GSB_113021-t26_1-p1 or GSB_150388-t26_1-p1

7. Malonyl-CoA-ACP transacylase, EC 2.3.1.85, 2.3.1.86, 2.3.1.0, 2.3.1.-, 2.3.1.39
   Acyl carrier protein + Malonyl CoA C24H33N7O19P3S => Coenzyme A + Malonyl-[acyl-carrier protein]  (cytoplasm)

8. Acetyl-CoA C-acyltransferase (octanoyl-CoA) (r), EC 2.3.1.9, 2.3.1.16
   Acetyl-CoA + Octanoyl-CoA (n-C8:0CoA) => 3-Oxodecanoyl-CoA + Coenzyme A  (cytoplasm)
   Genes: GSB_152734-t26_1-p1

9. Acetyl-CoA C-acyltransferase (decanoyl-CoA) (r), EC 2.3.1.9
   Acetyl-CoA + Decanoyl-CoA (n-C10:0CoA) => 3-Oxododecanoyl-CoA + Coenzyme A  (cytoplasm)
   Genes: GSB_152734-t26_1-p1

10. Acetyl-CoA C-acyltransferase (dodecanoyl-CoA) (r), EC 2.3.1.9, 2.3.1.16
   Acetyl-CoA + Dodecanoyl-CoA (n-C12:0CoA) => 3-Oxotetradecanoyl-CoA + Coenzyme A  (cytoplasm)
   Genes: GSB_152734-t26_1-p1

11. Acetyl-CoA C-acyltransferase (tetradecanoyl-CoA) (r), EC 2.3.1.9, 2.3.1.155, 2.3.1.16
   Acetyl-CoA + Tetradecanoyl-CoA (n-C14:0CoA) => 3-Oxohexadecanoyl-CoA + Coenzyme A  (cytoplasm)
   Genes: GSB_152734-t26_1-p1

12. Acetyl-CoA ACP transacylase, EC 2.3.1.85, 2.3.1.86, 2.3.1.180, 2.3.1.41, 2.3.1.179, 2.3.1.-, 2.3.1.38
   Acyl carrier protein + Acetyl-CoA => Acetyl-ACP + Coenzyme A  (cytoplasm)